One subsystem of SRR9275041.asm1 (Gibbons-Lab/2021_microbiome_course_data), a genome-scale metabolic model of an organism or community that the file does not name: 205 reactions and 97 genes (part 1 of 2).
The model file names no subsystems; reactions are grouped by the subsystem or pathway that their identifiers have in BiGG, VMH, KEGG or MetaCyc, so a group may be only a fragment of its pathway.

reaction | equation | compartment | EC | gene rule | PMID
1,2 diacylglycerol transport via flipping (periplasm to cytoplasm, n-C14:0) | 1,2-Diacyl-sn-glycerol (ditetradecanoyl, n-C14:0) [periplasm] → 1,2-Diacyl-sn-glycerol (ditetradecanoyl, n-C14:0) [cytosol] | several | - | - | -
1,2 diacylglycerol transport via flipping (periplasm to cytoplasm, n-C14:1) | 1,2-Diacyl-sn-glycerol (ditetradec-7-enoyl, n-C14:1) [periplasm] → 1,2-Diacyl-sn-glycerol (ditetradec-7-enoyl, n-C14:1) [cytosol] | several | - | - | -
1,2 diacylglycerol transport via flipping (periplasm to cytoplasm, n-C16:0) | 1,2-Diacyl-sn-glycerol (dihexadecanoyl, n-C16:0) [periplasm] → 1,2-Diacyl-sn-glycerol (dihexadecanoyl, n-C16:0) [cytosol] | several | - | - | -
1,2 diacylglycerol transport via flipping (periplasm to cytoplasm, n-C16:1) | 1,2-Diacyl-sn-glycerol (dihexadec-9-enoyl, n-C16:1) [periplasm] → 1,2-Diacyl-sn-glycerol (dihexadec-9-enoyl, n-C16:1) [cytosol] | several | - | - | -
1,2 diacylglycerol transport via flipping (periplasm to cytoplasm, n-C18:0) | 1,2-Diacyl-sn-glycerol (dioctadecanoyl, n-C18:0) [periplasm] → 1,2-Diacyl-sn-glycerol (dioctadecanoyl, n-C18:0) [cytosol] | several | - | - | -
1,2 diacylglycerol transport via flipping (periplasm to cytoplasm, n-C18:1) | 1,2-Diacyl-sn-glycerol (dioctadec-11-enoyl, n-C18:1) [periplasm] → 1,2-Diacyl-sn-glycerol (dioctadec-11-enoyl, n-C18:1) [cytosol] | several | - | - | -
2 5 diketo D gluconate transport via proton symport  reversible  periplasm | 2,5-diketo-D-gluconate [periplasm] + H+ [periplasm] → 2,5-diketo-D-gluconate [cytosol] + H+ [cytosol] | several | - | - | -
2-Acyl-sn-glycero-3-phosphoethanolamine (n-C12:0) transporter via facilitated diffusion (periplasm) | 2-Acyl-sn-glycero-3-phosphoethanolamine (n-C12:0) [periplasm] → 2-Acyl-sn-glycero-3-phosphoethanolamine (n-C12:0) [cytosol] | several | - | - | -
2-Acyl-sn-glycero-3-phosphoethanolamine (n-C14:0) transporter via facilitated diffusion (periplasm) | 2-Acyl-sn-glycero-3-phosphoethanolamine (n-C14:0) [periplasm] → 2-Acyl-sn-glycero-3-phosphoethanolamine (n-C14:0) [cytosol] | several | - | - | -
2-Acyl-sn-glycero-3-phosphoethanolamine (n-C14:1) transporter via facilitated diffusion (periplasm) | 2-Acyl-sn-glycero-3-phosphoethanolamine (n-C14:1) [periplasm] → 2-Acyl-sn-glycero-3-phosphoethanolamine (n-C14:1) [cytosol] | several | - | - | -
2-Acyl-sn-glycero-3-phosphoethanolamine (n-C16:0) transporter via facilitated diffusion (periplasm) | 2-Acyl-sn-glycero-3-phosphoethanolamine (n-C16:0) [periplasm] → 2-Acyl-sn-glycero-3-phosphoethanolamine (n-C16:0) [cytosol] | several | - | - | -
2-Acyl-sn-glycero-3-phosphoethanolamine (n-C16:1) transporter via facilitated diffusion (periplasm) | 2-Acyl-sn-glycero-3-phosphoethanolamine (n-C16:1) [periplasm] → 2-Acyl-sn-glycero-3-phosphoethanolamine (n-C16:1) [cytosol] | several | - | - | -
2-Acyl-sn-glycero-3-phosphoethanolamine (n-C18:0) transporter via facilitated diffusion (periplasm) | 2-Acyl-sn-glycero-3-phosphoethanolamine (n-C18:0) [periplasm] → 2-Acyl-sn-glycero-3-phosphoethanolamine (n-C18:0) [cytosol] | several | - | - | -
2-Acyl-sn-glycero-3-phosphoethanolamine (n-C18:1) transporter via facilitated diffusion (periplasm) | 2-Acyl-sn-glycero-3-phosphoethanolamine (n-C18:1) [periplasm] → 2-Acyl-sn-glycero-3-phosphoethanolamine (n-C18:1) [cytosol] | several | - | - | -
2-Acyl-sn-glycero-3-phosphoglycerol (n-C12:0) transporter via facilitated diffusion (periplasm) | 2-Acyl-sn-glycero-3-phosphoglycerol (n-C12:0) [periplasm] → 2-Acyl-sn-glycero-3-phosphoglycerol (n-C12:0) [cytosol] | several | - | - | -
2-Acyl-sn-glycero-3-phosphoglycerol (n-C14:0) transporter via facilitated diffusion (periplasm) | 2-Acyl-sn-glycero-3-phosphoglycerol (n-C14:0) [periplasm] → 2-Acyl-sn-glycero-3-phosphoglycerol (n-C14:0) [cytosol] | several | - | - | -
2-Acyl-sn-glycero-3-phosphoglycerol (n-C14:1) transporter via facilitated diffusion (periplasm) | 2-Acyl-sn-glycero-3-phosphoglycerol (n-C14:1) [periplasm] → 2-Acyl-sn-glycero-3-phosphoglycerol (n-C14:1) [cytosol] | several | - | - | -
2-Acyl-sn-glycero-3-phosphoglycerol (n-C16:0) transporter via facilitated diffusion (periplasm) | 2-Acyl-sn-glycero-3-phosphoglycerol (n-C16:0) [periplasm] → 2-Acyl-sn-glycero-3-phosphoglycerol (n-C16:0) [cytosol] | several | - | - | -
2-Acyl-sn-glycero-3-phosphoglycerol (n-C16:1) transporter via facilitated diffusion (periplasm) | 2-Acyl-sn-glycero-3-phosphoglycerol (n-C16:1) [periplasm] → 2-Acyl-sn-glycero-3-phosphoglycerol (n-C16:1) [cytosol] | several | - | - | -
2-Acyl-sn-glycero-3-phosphoglycerol (n-C18:0) transporter via facilitated diffusion (periplasm) | 2-Acyl-sn-glycero-3-phosphoglycerol (n-C18:0) [periplasm] → 2-Acyl-sn-glycero-3-phosphoglycerol (n-C18:0) [cytosol] | several | - | - | -
2-Acyl-sn-glycero-3-phosphoglycerol (n-C18:1) transporter via facilitated diffusion (periplasm) | 2-Acyl-sn-glycero-3-phosphoglycerol (n-C18:1) [periplasm] → 2-Acyl-sn-glycero-3-phosphoglycerol (n-C18:1) [cytosol] | several | - | - | -
2 ketogluconate transporter | 2-Dehydro-D-gluconate [periplasm] + H+ [periplasm] → 2-Dehydro-D-gluconate [cytosol] + H+ [cytosol] | several | - | - | -
3OXOADPt LPAREN pp RPAREN | 3-Oxoadipate [periplasm] + H+ [periplasm] → 3-Oxoadipate [cytosol] + H+ [cytosol] | several | - | k141_43_117 | -
4-aminobutyrate transport in via proton symport (periplasm) | 4-Aminobutanoate [periplasm] + H+ [periplasm] → 4-Aminobutanoate [cytosol] + H+ [cytosol] | several | - | k141_15_9 | -
N-Acetyl-D-glucosamine transport via PEP:Pyr PTS  (periplasm) | N-Acetyl-D-glucosamine [periplasm] + Phosphoenolpyruvate [cytosol] → N-Acetyl-D-glucosamine 6-phosphate [cytosol] + Pyruvate [cytosol] | several | - | k141_25_62 or k141_60_15 or (k141_25_62 and k141_60_15) | -
Adenine transport via proton symport (reversible) (periplasm) | Adenine [periplasm] + H+ [periplasm] → Adenine [cytosol] + H+ [cytosol] | several | - | k141_30_11 or k141_61_21 | -
AEP transport via ABC system periplasm | 2-Aminoethylphosphonate [periplasm] + ATP [cytosol] + H2O [cytosol] → 2-Aminoethylphosphonate [cytosol] + ADP [cytosol] + H+ [cytosol] + Phosphate [cytosol] | several | - | k141_25_13 or k141_30_35 | -
2-oxoglutarate reversible transport via symport (periplasm) | 2-Oxoglutarate [periplasm] + H+ [periplasm] → 2-Oxoglutarate [cytosol] + H+ [cytosol] | several | - | k141_43_117 | -
D-alanyl-D-alanine (DalaDala) transport via ABC system (periplasm) | D-Alanyl-D-alanine [periplasm] + ATP [cytosol] + H2O [cytosol] → ADP [cytosol] + D-Alanyl-D-alanine [cytosol] + H+ [cytosol] + Phosphate [cytosol] | several | - | (k141_63_12 and k141_63_13) or (k141_40_49 and k141_40_90 and k141_63_14) or (k141_40_49 and k141_63_12 and k141_63_13) or (k141_40_49 and k141_40_51 and k141_40_90 and k141_40_91) or (k141_40_49 and k141_40_90 and k141_40_91 and k141_63_13) or (k141_40_49 and k141_40_90 and k141_63_10 and k141_63_14) | -
L-alanine transport via ABC system (periplasm) | L-Alanine [periplasm] + ATP [cytosol] + H2O [cytosol] → ADP [cytosol] + L-Alanine [cytosol] + H+ [cytosol] + Phosphate [cytosol] | several | - | k141_54_32 and k141_54_33 and k141_54_34 and k141_54_35 | -
L-alanine transport in via proton symport (periplasm) | L-Alanine [periplasm] + H+ [periplasm] → L-Alanine [cytosol] + H+ [cytosol] | several | - | k141_52_39 | -
Arbutin transport via PEP:Pyr PTS (periplasm) | Arbutin [periplasm] + Phosphoenolpyruvate [cytosol] → Arbutin 6-phosphate [cytosol] + Pyruvate [cytosol] | several | - | k141_25_62 or (k141_25_62 and k141_60_15) | -
L-arginine transport via ABC system (periplasm) | L-Arginine [periplasm] + ATP [cytosol] + H2O [cytosol] → ADP [cytosol] + L-Arginine [cytosol] + H+ [cytosol] + Phosphate [cytosol] | several | 3.6.3.21 | k141_63_53 or (k141_41_8 and k141_43_56) or (k141_41_8 and k141_63_53) or (k141_41_8 and k141_41_9 and k141_63_53) or (k141_41_9 and k141_43_56 and k141_56_11) or (k141_43_107 and k141_43_56 and k141_56_11) or (k141_43_108 and k141_43_110 and k141_43_55) | -
L lysine transport in via proton symport  periplasm | L-Arginine [periplasm] + H+ [periplasm] → L-Arginine [cytosol] + H+ [cytosol] | several | - | k141_29_24 | -
L-asparagine reversible transport via proton symport (periplasm) | L-Asparagine [periplasm] + H+ [periplasm] → L-Asparagine [cytosol] + H+ [cytosol] | several | - | k141_29_24 | -
Arsenite transporter via sodium antiport (periplasm) | Arsenite [cytosol] + Sodium [periplasm] → Arsenite [periplasm] + Sodium [cytosol] | several | - | k141_26_69 | -
L-aspartate transport via ABC system (periplasm) | L-Aspartate [periplasm] + ATP [cytosol] + H2O [cytosol] → ADP [cytosol] + L-Aspartate [cytosol] + H+ [cytosol] + Phosphate [cytosol] | several | 3.6.3.21 | (k141_43_108 and k141_43_110) or (k141_43_110 and k141_63_53) or (k141_43_108 and k141_43_110 and k141_43_55) or (k141_43_108 and k141_43_110 and k141_63_53) | -
Beta-alanine transport in via proton symport (periplasm) | Beta-Alanine [periplasm] + H+ [periplasm] → Beta-Alanine [cytosol] + H+ [cytosol] | several | - | k141_15_9 or k141_52_39 | -
Bicarbonate transport via ABC system (periplasm) | ATP [cytosol] + H2O [cytosol] + Bicarbonate [periplasm] → ADP [cytosol] + H+ [cytosol] + Bicarbonate [cytosol] + Phosphate [cytosol] | several | - | k141_30_16 | -
Benzyl alcohol transport in via proton symport (periplasm) | Benzyl alcohol [periplasm] + H+ [periplasm] → Benzyl alcohol [cytosol] + H+ [cytosol] | several | - | - | -
Calcium transport via ABC system (periplasm) | ATP [cytosol] + Calcium [periplasm] + H2O [cytosol] → ADP [cytosol] + Calcium [cytosol] + H+ [cytosol] + Phosphate [cytosol] | several | 3.6.3.8 | k141_40_97 or k141_47_40 | -
Lysine/Cadaverine antiporter (periplasm) | 1,5-Diaminopentane [cytosol] + H+ [periplasm] + L-Lysine [periplasm] → 1,5-Diaminopentane [periplasm] + H+ [cytosol] + L-Lysine [cytosol] | several | - | - | -
Cellobiose transport via PEPPyr PTS | Cellobiose [extracellular space] + Phosphoenolpyruvate [cytosol] → 6-Phospho-beta-D-glucosyl-(1,4)-D-glucose [cytosol] + Pyruvate [cytosol] | several | - | k141_25_62 or (k141_25_62 and k141_60_15) | -
L-Cysteinylglycine (Cys-Gly) transport via ABC system (periplasm) | ATP [cytosol] + Cys Gly [periplasm] + H2O [cytosol] → ADP [cytosol] + Cys Gly [cytosol] + H+ [cytosol] + Phosphate [cytosol] | several | - | (k141_40_49 and k141_40_90 and k141_63_14) or (k141_40_49 and k141_40_51 and k141_40_90 and k141_40_91) or (k141_40_49 and k141_40_90 and k141_40_91 and k141_63_13) or (k141_40_49 and k141_40_90 and k141_63_10 and k141_63_14) | -
Chitobiose transport via PEP:Pyr PTS (periplasm) | N,N'-diacetylchitobiose [periplasm] + Phosphoenolpyruvate [cytosol] → Diacetylchitobiose-6-phosphate [cytosol] + Pyruvate [cytosol] | several | - | k141_25_62 | -
Chloramphenicol transport via diffusion  periplasm to cytosol | Chloramphenicol [periplasm] → Chloramphenicol [cytosol] | several | - | - | -
CO2 transporter via diffusion (periplasm) | CO2 [periplasm] ⇌ CO2 [cytosol] | several | - | none (spontaneous) | -
Creatine transport via proton symport  reversible  periplasm | Creatine cytosol [periplasm] + H+ [periplasm] → Creatine cytosol [cytosol] + H+ [cytosol] | several | - | k141_43_117 | -
L-carnitine transport via ABC system (periplasm) | ATP [cytosol] + L-Carnitine [periplasm] + H2O [cytosol] → ADP [cytosol] + L-Carnitine [cytosol] + H+ [cytosol] + Phosphate [cytosol] | several | - | k141_11_8 | -
L-carnitine outward transport (H+ antiport) | L-Carnitine [periplasm] + H+ [periplasm] → L-Carnitine [cytosol] + H+ [cytosol] | several | - | k141_43_117 | -
Cretinine transport via proton symport  reversible  periplasm | Creatinine [periplasm] + H+ [periplasm] → Creatinine [cytosol] + H+ [cytosol] | several | - | - | -
Crotonobetaine transport via ABC system (periplasm) | ATP [cytosol] + Crotonobetaine [periplasm] + H2O [cytosol] → ADP [cytosol] + Crotonobetaine [cytosol] + H+ [cytosol] + Phosphate [cytosol] | several | - | k141_11_8 | -
Cronobetaine outward transport (H+ antiport) | Crotonobetaine [periplasm] + H+ [periplasm] ⇌ Crotonobetaine [cytosol] + H+ [cytosol] | several | - | k141_43_117 | -
Copper transport via ABC system (periplasm) | ATP [cytosol] + Copper [periplasm] + H2O [cytosol] → ADP [cytosol] + Copper [cytosol] + H+ [cytosol] + Phosphate [cytosol] | several | 3.6.3.4 | k141_25_60 or (k141_21_50 and k141_26_1) | -
Co transport via diffusion (periplasm to cytosol) | Carbon monoxide [periplasm] ⇌ Carbon monoxide [cytosol] | several | - | none (spontaneous) | -
D-alanine transport via ABC peptide transporter | D-Alanine [periplasm] + ATP [cytosol] + H2O [cytosol] → ADP [cytosol] + D-Alanine [cytosol] + H+ [cytosol] + Phosphate [cytosol] | several | - | k141_54_32 and k141_54_33 and k141_54_34 and k141_54_35 | -
D-alanine transport in via proton symport (periplasm) | D-Alanine [periplasm] + H+ [periplasm] → D-Alanine [cytosol] + H+ [cytosol] | several | - | k141_52_39 | -
D-serine transport in via proton symport (periplasm) | H+ [periplasm] + D-Serine [periplasm] → H+ [cytosol] + D-Serine [cytosol] | several | - | k141_52_39 | -
1-deoxy-d-xyluose transport | 1-deoxy-D-xylulose [periplasm] + H+ [periplasm] → 1-deoxy-D-xylulose [cytosol] + H+ [cytosol] | several | - | - | -
Ethanolamine transport in via proton symport | Ethanolamine [periplasm] + H+ [periplasm] → Ethanolamine [cytosol] + H+ [cytosol] | several | - | k141_63_21 | -
Formaldehyde transport via diffusion (periplasm) | Formaldehyde [periplasm] ⇌ Formaldehyde [cytosol] | several | - | none (spontaneous) | -
Enterochelin transport2 via ABC system periplasm | ATP [cytosol] + Enterochelin [cytosol] + H2O [cytosol] → ADP [cytosol] + Enterochelin [periplasm] + H+ [cytosol] + Phosphate [cytosol] | several | - | k141_52_19 | -
Fructose transport via PEP:Pyr PTS (f6p generating) (periplasm) | D-Fructose [periplasm] + Phosphoenolpyruvate [cytosol] → D-Fructose 6-phosphate [cytosol] + Pyruvate [cytosol] | several | - | k141_25_62 | -
D-fructose transport via PEP:Pyr PTS (periplasm) | D-Fructose [periplasm] + Phosphoenolpyruvate [cytosol] → D-Fructose 1-phosphate [cytosol] + Pyruvate [cytosol] | several | - | k141_25_62 | -
Sn-glycerol-3-phosphocholine transport via ABC system (periplasm) | ATP [cytosol] + Sn-Glycero-3-phosphocholine [periplasm] + H2O [cytosol] → ADP [cytosol] + Sn-Glycero-3-phosphocholine [cytosol] + H+ [cytosol] + Phosphate [cytosol] | several | - | (k141_47_2 and k141_47_30 and k141_60_9) or (k141_47_30 and k141_47_50 and k141_63_1) | -
Sn-glycerol-3-phosphoethanolamine transport via ABC system (periplasm) | ATP [cytosol] + Sn-Glycero-3-phosphoethanolamine [periplasm] + H2O [cytosol] → ADP [cytosol] + Sn-Glycero-3-phosphoethanolamine [cytosol] + H+ [cytosol] + Phosphate [cytosol] | several | - | (k141_47_2 and k141_47_30 and k141_60_9) or (k141_47_30 and k141_47_50 and k141_63_1) | -
Sn-glycerol-3-phosphoglycerol transport via ABC system (periplasm) | ATP [cytosol] + Glycerophosphoglycerol [periplasm] + H2O [cytosol] → ADP [cytosol] + Glycerophosphoglycerol [cytosol] + H+ [cytosol] + Phosphate [cytosol] | several | - | (k141_47_2 and k141_47_30 and k141_60_9) or (k141_47_30 and k141_47_50 and k141_63_1) | -
Sn-glycerol-3-phosphoethanolamine transport via ABC system (periplasm) | ATP [cytosol] + Sn-Glycero-3-phospho-1-inositol [periplasm] + H2O [cytosol] → ADP [cytosol] + Sn-Glycero-3-phospho-1-inositol [cytosol] + H+ [cytosol] + Phosphate [cytosol] | several | - | (k141_47_2 and k141_47_30 and k141_60_9) or (k141_47_30 and k141_47_50 and k141_63_1) | -
Sn-glycerol-3-phosphoserine transport via ABC system (periplasm) | ATP [cytosol] + Glycerophosphoserine [periplasm] + H2O [cytosol] → ADP [cytosol] + Glycerophosphoserine [cytosol] + H+ [cytosol] + Phosphate [cytosol] | several | - | (k141_47_2 and k141_47_30 and k141_60_9) or (k141_47_30 and k141_47_50 and k141_63_1) | -
D-galactose transport via ABC system (periplasm) | ATP [cytosol] + D-Galactose [periplasm] + H2O [cytosol] → ADP [cytosol] + D-Galactose [cytosol] + H+ [cytosol] + Phosphate [cytosol] | several | 3.6.3.17 | k141_43_95 or (k141_28_47 and k141_28_48) or (k141_28_47 and k141_43_95) or (k141_43_94 and k141_43_95 and k141_43_97) or (k141_43_94 and k141_43_95 and k141_43_96 and k141_43_97) | -
D-galactose transport in via proton symport (periplasm) | D-Galactose [periplasm] + H+ [periplasm] → D-Galactose [cytosol] + H+ [cytosol] | several | - | k141_60_16 | -
D-glucose transport via ABC system (periplasm) | ATP [cytosol] + D-Glucose [periplasm] + H2O [cytosol] → ADP [cytosol] + D-Glucose [cytosol] + H+ [cytosol] + Phosphate [cytosol] | several | 3.6.3.17 | k141_43_95 or (k141_28_47 and k141_28_48) or (k141_28_47 and k141_43_95) or (k141_45_2 and k141_47_30) | -
D-glucose transport via PEP:Pyr PTS (periplasm) | D-Glucose [periplasm] + Phosphoenolpyruvate [cytosol] → D-Glucose 6-phosphate [cytosol] + Pyruvate [cytosol] | several | - | k141_25_62 | -
D-glucose transport in via proton symport (periplasm) | D-Glucose [periplasm] + H+ [periplasm] → D-Glucose [cytosol] + H+ [cytosol] | several | - | k141_60_16 | -
L-glutamine transport via ABC system (periplasm) | ATP [cytosol] + L-Glutamine [periplasm] + H2O [cytosol] → ADP [cytosol] + L-Glutamine [cytosol] + H+ [cytosol] + Phosphate [cytosol] | several | 3.6.3.21 | (k141_41_8 and k141_43_56) or (k141_43_110 and k141_63_54) or (k141_43_110 and k141_43_55 and k141_63_54) | -
Glutarate reversible transport via symport  periplasm | Glutarate [periplasm] + H+ [periplasm] → Glutarate [cytosol] + H+ [cytosol] | several | - | k141_43_117 | -
L-glutamate transport via ABC system (periplasm) | ATP [cytosol] + L-Glutamate [periplasm] + H2O [cytosol] → ADP [cytosol] + L-Glutamate [cytosol] + H+ [cytosol] + Phosphate [cytosol] | several | 3.6.3.21 | (k141_43_108 and k141_43_110) or (k141_43_110 and k141_63_53) or (k141_43_108 and k141_43_110 and k141_43_55) or (k141_43_108 and k141_43_110 and k141_63_53) | -
Glyceraldehyde facilitated diffusion (periplasm) | D-Glyceraldehyde [periplasm] ⇌ D-Glyceraldehyde [cytosol] | several | - | k141_25_61 | -
Sn-Glycerol 3-phosphate transport via ABC system (periplasm) | ATP [cytosol] + Glycerol 3-phosphate [periplasm] + H2O [cytosol] → ADP [cytosol] + Glycerol 3-phosphate [cytosol] + H+ [cytosol] + Phosphate [cytosol] | several | 3.6.3.20 | (k141_47_2 and k141_47_30 and k141_60_9) or (k141_47_30 and k141_47_50 and k141_63_1) | -
Glycerol transport via channel (periplasm) | Glycerol [cytosol] ⇌ Glycerol [periplasm] | several | - | k141_25_61 (can also be spontaneous) | -
Guanine transport in via proton symport (periplasm) | Guanine [periplasm] + H+ [periplasm] → Guanine [cytosol] + H+ [cytosol] | several | - | k141_30_11 or k141_61_21 | -
Guanine transport via diffusion (periplasm) | Guanine [periplasm] ⇌ Guanine [cytosol] | several | - | k141_45_80 or k141_61_21 | -
H2O transport via diffusion (periplasm) | H2O [periplasm] ⇌ H2O [cytosol] | several | - | k141_25_61 or k141_50_70 (can also be spontaneous) | -
Mercury  Hg2  transport via diffusion  periplasm to cytoplasm | Mercury charged 2 [periplasm] → Mercury charged 2 [cytosol] | several | - | - | -
L-histidine transport via ABC system (periplasm) | ATP [cytosol] + H2O [cytosol] + L-Histidine [periplasm] → ADP [cytosol] + H+ [cytosol] + L-Histidine [cytosol] + Phosphate [cytosol] | several | 3.6.3.21 | k141_63_53 or (k141_41_8 and k141_63_53) or (k141_41_8 and k141_43_109 and k141_63_53) or (k141_43_108 and k141_43_110 and k141_43_55) or (k141_54_32 and k141_54_33 and k141_54_34 and k141_54_35) | -
L-histidine reversible transport via proton symport (periplasm) | H+ [periplasm] + L-Histidine [periplasm] → H+ [cytosol] + L-Histidine [cytosol] | several | - | k141_52_43 | -
L-homoserineserine efflux via proton symport | H+ [periplasm] + L-Homoserine [cytosol] → H+ [cytosol] + L-Homoserine [periplasm] | several | - | k141_61_42 | -
Hypoxanthine transport in via proton symport (periplasm) | H+ [periplasm] + Hypoxanthine [periplasm] → H+ [cytosol] + Hypoxanthine [cytosol] | several | - | k141_61_21 | -
Hypoxanthine transport (periplasm) | Hypoxanthine [periplasm] ⇌ Hypoxanthine [cytosol] | several | - | k141_61_21 | -
Isocitrate transport in via proton symport | H+ [periplasm] + Isocitrate [periplasm] → H+ [cytosol] + Isocitrate [cytosol] | several | - | k141_45_97 | -
L-lysine transport via ABC system (periplasm) | ATP [cytosol] + H2O [cytosol] + L-Lysine [periplasm] → ADP [cytosol] + H+ [cytosol] + L-Lysine [cytosol] + Phosphate [cytosol] | several | 3.6.3.21 | k141_63_53 or (k141_41_8 and k141_43_56) or (k141_41_8 and k141_63_53) or (k141_43_110 and k141_43_56) or (k141_41_8 and k141_41_9 and k141_63_53) or (k141_41_8 and k141_43_107 and k141_43_53 and k141_43_56) | -
L-lysine transport in via proton symport (periplasm) | H+ [periplasm] + L-Lysine [periplasm] → H+ [cytosol] + L-Lysine [cytosol] | several | - | k141_29_24 | -
Maltohexaose transport via ABC system (periplasm) | ATP [cytosol] + H2O [cytosol] + Maltohexaose [periplasm] → ADP [cytosol] + H+ [cytosol] + Maltohexaose [cytosol] + Phosphate [cytosol] | several | - | k141_11_8 and k141_47_30 | -
Maltose transport via ABC system (periplasm) | ATP [cytosol] + H2O [cytosol] + Maltose [periplasm] → ADP [cytosol] + H+ [cytosol] + Maltose [cytosol] + Phosphate [cytosol] | several | 3.6.3.19 | k141_11_8 and k141_47_30 | -
Maltose transport via PEP:Pyr PTS (periplasm) | Maltose [periplasm] + Phosphoenolpyruvate [cytosol] → Maltose 6'-phosphate [cytosol] + Pyruvate [cytosol] | several | - | k141_25_62 | -
D-mannose transport via PEP:Pyr PTS (periplasm) | D-Mannose [periplasm] + Phosphoenolpyruvate [cytosol] → D-Mannose 6-phosphate [cytosol] + Pyruvate [cytosol] | several | - | k141_25_62 | -
Melibiose transport in via symport (periplasm) | H+ [periplasm] + Melibiose [periplasm] → H+ [cytosol] + Melibiose [cytosol] | several | - | k141_43_26 or k141_62_1 | -
Methanol reversible transport via diffusion (periplasm) | Methanol [periplasm] ⇌ Methanol [cytosol] | several | - | none (spontaneous) | -
D-methionine transport via ABC system (periplasm) | ATP [cytosol] + H2O [cytosol] + D-Methionine [periplasm] → ADP [cytosol] + H+ [cytosol] + D-Methionine [cytosol] + Phosphate [cytosol] | several | - | (k141_26_62 and k141_26_63) or (k141_26_63 and k141_26_64) | -
S-methylmethionine permease (periplasm) | H+ [periplasm] + S-Methyl-L-methionine [periplasm] → H+ [cytosol] + S-Methyl-L-methionine [cytosol] | several | - | k141_29_24 | -
Ammonium transport out via K+ antiport (periplasm) | Potassium [cytosol] + Ammonium [periplasm] → Potassium [periplasm] + Ammonium [cytosol] | several | - | k141_45_14 | -
Nitrate transport via ABC system (periplasm) | ATP [cytosol] + H2O [cytosol] + Nitrate [periplasm] → ADP [cytosol] + H+ [cytosol] + Nitrate [cytosol] + Phosphate [cytosol] | several | 3.6.3.26 | k141_19_15 | -
Ornithine transport via ABC system (periplasm) | ATP [cytosol] + H2O [cytosol] + Ornithine [periplasm] → ADP [cytosol] + H+ [cytosol] + Ornithine [cytosol] + Phosphate [cytosol] | several | 3.6.3.21 | k141_63_53 or (k141_41_8 and k141_63_53) or (k141_41_8 and k141_41_9 and k141_63_53) or (k141_41_8 and k141_43_107 and k141_43_53 and k141_43_56) | -
Phosphatidate transport via ABC system (n-C12:0, periplasm) | ATP [cytosol] + H2O [cytosol] + 1,2-didodecanoyl-sn-glycerol 3-phosphate [cytosol] → ADP [cytosol] + H+ [cytosol] + 1,2-didodecanoyl-sn-glycerol 3-phosphate [periplasm] + Phosphate [cytosol] | several | - | k141_52_18 | -

Subsystem: Transport, Inner Membrane